Methionine Metabolism in unicellular cyanobacterium SU3
Subsystem of EMBL GEMs unicellular cyanobacterium SU3, a genome-scale metabolic model of unicellular cyanobacterium SU3. It holds 11 reactions and 10 genes.
The model file names no subsystems; reactions are grouped by the subsystem or pathway that their identifiers have in BiGG, VMH, KEGG or MetaCyc, so a group may be only a fragment of its pathway.

1. Homoserine O trans acetylase (HSERTA), EC 2.3.1.31
   Acetyl-CoA + L-Homoserine <-> CoA + O Acetyl L homoserine  (cytosol)
   Genes: WP_087591351.1

2. O acetylhomoserine  thiol  lyase (AHSERL2), EC 2.5.1.49
   Hydrogen sulfide + O Acetyl L homoserine -> Acetate + H+ + L-Homocysteine  (cytosol)

3. Adenosylhomocysteinase (AHCi), EC 3.3.1.1
   S-Adenosyl-L-homocysteine + H2O <-> Adenosine + L-Homocysteine  (cytosol)
   Genes: WP_087592227.1

4. Homocysteine S-methyltransferase (HCYSMT), EC 2.1.1.10
   S-Adenosyl-L-methionine + L-Homocysteine -> S-Adenosyl-L-homocysteine + H+ + L-Methionine  (cytosol)
   Genes: WP_087589712.1

5. S-adenosylhomocysteine nucleosidase (AHCYSNS), EC 3.2.2.9
   S-Adenosyl-L-homocysteine + H2O -> Adenine + S-Ribosyl-L-homocysteine  (cytosol)
   Genes: WP_087592928.1

6. Methionine adenosyltransferase (METAT), EC 2.5.1.6
   ATP + H2O + L-Methionine -> S-Adenosyl-L-methionine + Phosphate + Diphosphate  (cytosol)
   Genes: WP_087591901.1

7. Methionine oxidation (spontaneous) (METOX1s)
   Hydrogen peroxide + L-Methionine -> H2O + L-Methionine Sulfoxide  (cytosol)
   Genes: none (spontaneous)

8. L-methionine-S-oxide reductase (METSOXR1), EC 1.8.4.14
   L-Methionine Sulfoxide + Reduced thioredoxin -> H2O + L-Methionine + Oxidized thioredoxin  (cytosol)
   Genes: WP_087591272.1

9. Methionine oxidation 2 (spontaneous) (METOX2s)
   Hydrogen peroxide + L-Methionine -> H2O + L-methionine-R-sulfoxide  (cytosol)
   Genes: none (spontaneous)

10. L-methionine-R-sulfoxide reductase (METSOXR2), EC 1.8.4.14
   L-methionine-R-sulfoxide + Reduced thioredoxin -> H2O + L-Methionine + Oxidized thioredoxin  (cytosol)
   Genes: WP_087592870.1 or (WP_087591517.1 and WP_087592870.1) or (WP_087592870.1 and WP_087592915.1)

11. Methionine synthase (METS), EC 2.1.1.13
   5-Methyltetrahydrofolate + L-Homocysteine -> H+ + L-Methionine + 5,6,7,8-Tetrahydrofolate  (cytosol)
   Genes: WP_087589772.1